Prokaryote_Universal (emmamglass/reconstructor): phthiocerol biosynthesis
Organism: an organism or community that the file does not name
5 reactions.
The model file names no subsystems; reactions are grouped by the subsystem or pathway that their identifiers have in BiGG, VMH, KEGG or MetaCyc, so a group may be only a fragment of its pathway.

1. rxn45476_c
   S-Adenosyl-L-methionine + 4-methyldotriacontane-3,9,11-triol <=> S-Adenosyl-homocysteine + H+ + 3-methoxy-4-methyldotriacontane-9,11-diol  (cytosol)

2. rxn46609_c
   NADP + 4-methyldotriacontane-3,9,11-triol <=> NADPH + H+ + 9,11-dihydroxy-4-methyldotriacontan-3-one  (cytosol)

3. rxn48184_c
   NADP + 9,11-dihydroxy-4-methyldotriacontan-3-one <=> NADPH + H+ + (4E)-9,11-dihydroxy-4-methyldotriacont-4-en-3-one  (cytosol)

4. rxn47753_c
   ATP + Docosanoate => PPi + (behenoyl)adenylate  (cytosol)

5. rxn48022_c
   H+ + (4E,9R,11R)-9,11-dihydroxy-2,4-dimethyl-3-oxodotriacont-4-enoate => CO2 + (4E)-9,11-dihydroxy-4-methyldotriacont-4-en-3-one  (cytosol)